376_genome (pavan-kumar-s/community_modelling): 2'-deoxy-alpha-D-ribose 1-phosphate degradation
Organism: an organism or community that the file does not name
5 reactions and 1 gene.

1. acetaldehyde:NAD+ oxidoreductase (CoA-acetylating) (rxn00171_c0), EC 1.2.1.10
   NAD + CoA + Acetaldehyde <-> H+ + NADH + Acetyl-CoA  (cytosol)

2. D-Ribose 1,5-phosphomutase (rxn00778_c0), EC 5.4.2.2, 2.7.5.1
   Ribose 1-phosphate <-> ribose-5-phosphate  (cytosol)
   Genes: NODE_5_429889_431394

3. butanal:NAD+ oxidoreductase (CoA-acylating) (rxn00869_c0), EC 1.2.1.10
   NAD + CoA + Butanal <-> H+ + NADH + Butyryl-CoA  (cytosol)

4. 2-Deoxy-D-ribose 1-phosphate 1,5-phosphomutase (rxn01986_c0), EC 5.4.2.7, 2.7.5.6
   deoxyribose-1-phosphate <-> deoxyribose-5-phosphate  (cytosol)

5. D-Ribose 1,5-phosphomutase (rxn15115_c0), EC 5.4.2.2, 2.7.5.1
   Ribose 1-phosphate <-> alpha-D-Ribose 5-phosphate  (cytosol)
   Genes: NODE_5_429889_431394